Fatty acid biosynthesis in an organism or community that the file does not name
Subsystem of Clostridium_15 (cgj-tang/MAMBO_MCMC_run), a genome-scale metabolic model of an organism or community that the file does not name. It holds 17 reactions and 5 genes.
The model file names no subsystems; reactions are grouped by the subsystem or pathway that their identifiers have in BiGG, VMH, KEGG or MetaCyc, so a group may be only a fragment of its pathway.

reaction | equation | compartment | EC | gene rule | PMID
(3R)-3-Hydroxyoctanoyl-[acyl-carrier-protein]:NADP+ oxidoreductase | NADP + (R)-3-Hydroxyoctanoyl-[acyl-carrier protein] <-> NADPH + H+ + 3-oxooctanoyl-acp | cytosol_0 | 1.1.1.100, 2.3.1.85, 2.3.1.86 | (kb|g.376.peg.2342) or (kb|g.376.peg.2101) | -
(3R)-3-Hydroxytetradecanoyl-[acyl-carrier-protein]:NADP+ | NADP + HMA <-> NADPH + H+ + 3-oxotetradecanoyl-acp | cytosol_0 | 1.1.1.100, 2.3.1.85, 2.3.1.86 | (kb|g.376.peg.2342) or (kb|g.376.peg.2101) | -
hexadecanoyl-ACP:[acyl-carrier-protein] transferase | CoA + hexadecanoyl-acp <-> Palmitoyl-CoA + ACP | cytosol_0 | - | kb|g.376.peg.2701 | -
malonyl-ACP:[acyl-carrier-protein] transferase | Malonyl-CoA + ACP <-> CoA + Malonyl-acyl-carrierprotein- | cytosol_0 | 2.3.1.39, 2.3.1.85, 2.3.1.86 | kb|g.376.peg.2701 | -
butyryl-[acyl-carrier protein]:malonyl-[acyl-carrier-protein] | H+ + Butyryl-ACP + Malonyl-acyl-carrierprotein- -> CO2 + 3-Oxohexanoyl-[acp] + ACP | cytosol_0 | 2.3.1.179, 2.3.1.180, 2.3.1.41 | (kb|g.376.peg.2499) and (kb|g.376.peg.2261) | -
(3R)-3-Hydroxyhexanoyl-[acyl-carrier-protein]:NADP+ oxidoreductase | NADP + D-3-Hydroxyhexanoyl-[acp] <-> NADPH + H+ + 3-Oxohexanoyl-[acp] | cytosol_0 | 1.1.1.100, 2.3.1.85, 2.3.1.86 | (kb|g.376.peg.2342) or (kb|g.376.peg.2101) | -
acetyl-CoA:[acyl-carrier-protein] S-acetyltransferase | Acetyl-CoA + ACP <-> CoA + Acetyl-ACP | cytosol_0 | 2.3.1.179, 2.3.1.180, 2.3.1.38 | (kb|g.376.peg.2499) and (kb|g.376.peg.2261) | -
Acyl-[acyl-carrier-protein]:malonyl-[acyl-carrier-protein] | H+ + Malonyl-acyl-carrierprotein- + Acetyl-ACP -> CO2 + Acetoacetyl-ACP + ACP | cytosol_0 | 2.3.1.179, 2.3.1.180, 2.3.1.41 | (kb|g.376.peg.2499) and (kb|g.376.peg.2261) | -
(3R)-3-Hydroxybutanoyl-[acyl-carrier protein]:NADP+ oxidoreductase | NADP + (R)-3-Hydroxybutanoyl-[acyl-carrier protein] <-> NADPH + H+ + Acetoacetyl-ACP | cytosol_0 | 1.1.1.100, 2.3.1.85, 2.3.1.86 | (kb|g.376.peg.2342) or (kb|g.376.peg.2101) | -
hexanoyl-[acyl-carrier protein]:malonyl-[acyl-carrier-protein] | H+ + Hexanoyl-ACP + Malonyl-acyl-carrierprotein- -> CO2 + 3-oxooctanoyl-acp + ACP | cytosol_0 | 2.3.1.179, 2.3.1.180, 2.3.1.41 | (kb|g.376.peg.2499) and (kb|g.376.peg.2261) | -
dodecanoyl-[acyl-carrier-protein]:malonyl-[acyl-carrier-protein] | H+ + Dodecanoyl-ACP + Malonyl-acyl-carrierprotein- -> CO2 + 3-oxotetradecanoyl-acp + ACP | cytosol_0 | 2.3.1.179, 2.3.1.180, 2.3.1.41 | (kb|g.376.peg.2499) and (kb|g.376.peg.2261) | -
Decanoyl-[acyl-carrier protein]:malonyl-[acyl-carrier-protein] | H+ + Decanoyl-ACP + Malonyl-acyl-carrierprotein- -> CO2 + 3-oxododecanoyl-acp + ACP | cytosol_0 | 2.3.1.179, 2.3.1.180, 2.3.1.41 | (kb|g.376.peg.2499) and (kb|g.376.peg.2261) | -
(3R)-3-Hydroxydodecanoyl-[acyl-carrier-protein]:NADP+ oxidoreductase | NADP + D-3-Hydroxydodecanoyl-[acp] <-> NADPH + H+ + 3-oxododecanoyl-acp | cytosol_0 | 1.1.1.100, 2.3.1.85, 2.3.1.86 | (kb|g.376.peg.2342) or (kb|g.376.peg.2101) | -
Tetradecanoyl-[acyl-carrier protein]:malonyl-[acyl-carrier-protein] | H+ + Myristoyl-ACP + Malonyl-acyl-carrierprotein- -> CO2 + 3-oxohexadecanoyl-acp + ACP | cytosol_0 | 2.3.1.179, 2.3.1.180, 2.3.1.41 | (kb|g.376.peg.2499) and (kb|g.376.peg.2261) | -
(3R)-3-Hydroxypalmitoyl-[acyl-carrier-protein]:NADP+ oxidoreductase | NADP + R-3-hydroxypalmitoyl-acyl-carrierprotein- <-> NADPH + H+ + 3-oxohexadecanoyl-acp | cytosol_0 | 1.1.1.100, 2.3.1.85, 2.3.1.86 | (kb|g.376.peg.2342) or (kb|g.376.peg.2101) | -
Octanoyl-[acyl-carrier protein]:malonyl-[acyl-carrier-protein] | H+ + Octanoyl-ACP + Malonyl-acyl-carrierprotein- -> CO2 + 3-oxodecanoyl-acp + ACP | cytosol_0 | 2.3.1.179, 2.3.1.180, 2.3.1.41 | (kb|g.376.peg.2499) and (kb|g.376.peg.2261) | -
(3R)-3-Hydroxydecanoyl-[acyl-carrier-protein]:NADP+ oxidoreductase | NADP + (R)-3-Hydroxydecanoyl-[acyl-carrier protein] <-> NADPH + H+ + 3-oxodecanoyl-acp | cytosol_0 | 1.1.1.100, 2.3.1.85, 2.3.1.86 | (kb|g.376.peg.2342) or (kb|g.376.peg.2101) | -